# Metabolic pathways - Momordica charantia (bitter melon) (part 7 of 13)
KEGG pathway mcha01100
Organism: Momordica charantia (bitter melon) (Eukaryotes > Plants > Eudicots > Cucumber family)
The steps and any description are KEGG's general ones. This genome's genes are matched to them by orthology.

Thiamine biosynthesis, plants, AIR (+ NAD+) => TMP/thiamine/TPP (module M00897, partly present):
Step 5: 4-Amino-5-hydroxymethyl-2-methylpyrimidine diphosphate + 2-(2-Carboxy-4-methylthiazol-5-yl)ethyl phosphate <=> Thiamin monophosphate. 4-Amino-5-hydroxymethyl-2-methylpyrimidine diphosphate + 2-(2-Carboxy-4-methylthiazol-5-yl)ethyl phosphate <=> Thiamin monophosphate + Diphosphate + CO2 (R10712, EC 2.5.1.3). Catalysed by hydroxymethylpyrimidine kinase / phosphomethylpyrimidine kinase / thiamine-phosphate diphosphorylase: TH1.
Step 6: Thiamin monophosphate <=> Thiamine. Thiamin monophosphate + H2O <=> Thiamine + Orthophosphate (R02135, EC 3.1.3.100). Catalysed by ribosome biogenesis GTPase / thiamine phosphate phosphatase: 111005203; thiamine phosphate phosphatase / amino-HMP aminohydrolase: 111019594.
Step 7: Thiamine <=> Thiamin diphosphate. ATP + Thiamine <=> AMP + Thiamin diphosphate (R00619, EC 2.7.6.2). Catalysed by thiamine pyrophosphokinase: TPK1 (111017915).

Ornithine-ammonia cycle (module M00978, partly present):
Step 1: Ammonia <=> L-Glutamine. ATP + L-Glutamate + Ammonia <=> ADP + Orthophosphate + L-Glutamine (R00253, EC 6.3.1.2). Catalysed by glutamine synthetase: GS2 (111009350), 111011998, 111013279, 111020163.
Step 2: L-Glutamine <=> Carbamoyl phosphate. 2 ATP + L-Glutamine + HCO3- + H2O <=> 2 ADP + Orthophosphate + L-Glutamate + Carbamoyl phosphate (R00575, EC 6.3.5.5). Catalysed by carbamoyl-phosphate synthase large subunit: CARB (111010317); carbamoyl-phosphate synthase small subunit: CARA (111025547).
Step 3: Carbamoyl phosphate <=> L-Citrulline. Reaction R01398 (OTC), as in step 1 of module M00844.
Step 4: L-Citrulline <=> N-(L-Arginino)succinate. Reaction R01954 (111007247, 111008910), as in step 2 of module M00844.
Step 5: N-(L-Arginino)succinate <=> L-Arginine. Reaction R01086 (111004891, 111012263), as in step 3 of module M00844.
Step 6: L-Arginine <=> CO2 + Ammonia. Reaction R13308. No gene is listed for this step.

Ascorbate biosynthesis, animals, glucose-1P => ascorbate (module M00129, partly present):
Step 1: D-Glucose 1-phosphate <=> UDP-glucose. Reaction R00289 (UGP2, RPS2, USP, UGP3), as in step 1 of module M00854.
Step 2: UDP-glucose <=> UDP-glucuronate. Reaction R00286 (UGD1, 111007487, 111014176), as in step 1 of module M00997.
Step 3: UDP-glucuronate <=> beta-D-Glucuronoside. Reaction R01383. No gene is listed for this step.
Step 4: beta-D-Glucuronoside <=> D-Glucuronate. Reaction R01478. No gene is listed for this step.
Step 5: D-Glucuronate <=> L-Gulonate. L-Gulonate + NADP+ <=> D-Glucuronate + NADPH + H+ (R01481, EC 1.1.1.2). Catalysed by alcohol dehydrogenase (NADP+): 111013569, 111013741.
Step 6: L-Gulonate <=> L-Gulono-1,4-lactone. Reaction R02933. No gene is listed for this step.
Step 7: L-Gulono-1,4-lactone => Ascorbate. L-Gulono-1,4-lactone + Oxygen <=> L-xylo-Hexulonolactone + Hydrogen peroxide (R03184, EC 1.1.3.8). Catalysed by L-gulonolactone oxidase: 111013948. Then: Ascorbate <=> L-xylo-Hexulonolactone (R00647). Non-enzymatic. Alternatively: L-Gulono-1,4-lactone + Oxygen <=> Ascorbate + Hydrogen peroxide (R10053, EC 1.1.3.8). Catalysed by L-gulonolactone oxidase: 111013948.

Pantothenate biosynthesis, valine/L-aspartate => pantothenate (module M00119, partly present):
Step 1: L-Valine <=> 3-Methyl-2-oxobutanoic acid. Reaction R01214 (111005073, 111005883), as in step 5 of module M00019.
Step 2: 3-Methyl-2-oxobutanoic acid <=> 2-Dehydropantoate. 5,10-Methylenetetrahydrofolate + 3-Methyl-2-oxobutanoic acid + H2O <=> Tetrahydrofolate + 2-Dehydropantoate (R01226, EC 2.1.2.11). Catalysed by 3-methyl-2-oxobutanoate hydroxymethyltransferase: 111016428.
Step 3: 2-Dehydropantoate <=> (R)-Pantoate. Reaction R02472. No gene is listed for this step.
Step 4: New starting compound: L-Aspartate <=> beta-Alanine. L-Aspartate <=> beta-Alanine + CO2 (R00489, EC 4.1.1.15). Catalysed by glutamate decarboxylase: 111008690, GAD, 111015551, 111015677.
Step 5: (R)-Pantoate + beta-Alanine <=> Pantothenate. ATP + (R)-Pantoate + beta-Alanine <=> AMP + Diphosphate + Pantothenate (R02473, EC 6.3.2.1). Catalysed by pantoate--beta-alanine ligase: PANC (111023004).

Coenzyme A biosynthesis, pantothenate => CoA (module M00120, partly present):
Step 1: Pantothenate <=> D-4'-Phosphopantothenate. ATP + Pantothenate <=> ADP + D-4'-Phosphopantothenate (R03018, EC 2.7.1.33). Catalysed by type II pantothenate kinase: PANK1 (111019120).
Step 2: D-4'-Phosphopantothenate <=> (R)-4'-Phosphopantothenoyl-L-cysteine. ATP + D-4'-Phosphopantothenate + L-Cysteine <=> AMP + Diphosphate + (R)-4'-Phosphopantothenoyl-L-cysteine (R04230, EC 6.3.2.51). Catalysed by phosphopantothenate---cysteine ligase (ATP): 111004651.
Step 3: (R)-4'-Phosphopantothenoyl-L-cysteine <=> Pantetheine 4'-phosphate. (R)-4'-Phosphopantothenoyl-L-cysteine <=> Pantetheine 4'-phosphate + CO2 (R03269, EC 4.1.1.36). Catalysed by phosphopantothenoylcysteine decarboxylase: 111006906, 111009052.
Step 4: Pantetheine 4'-phosphate <=> Dephospho-CoA. ATP + Pantetheine 4'-phosphate <=> Diphosphate + Dephospho-CoA (R03035, EC 2.7.7.3). Catalysed by pantetheine-phosphate adenylyltransferase: COAD (111009139).
Step 5: Dephospho-CoA <=> CoA. Reaction R00130. No gene is listed for this step.

Leucine biosynthesis, 2-oxoisovalerate => 2-oxoisocaproate (module M00432, partly present):
Step 1: 3-Methyl-2-oxobutanoic acid + Acetyl-CoA <=> alpha-Isopropylmalate. alpha-Isopropylmalate + CoA <=> Acetyl-CoA + 3-Methyl-2-oxobutanoic acid + H2O (R01213, EC 2.3.3.13). Catalysed by 2-isopropylmalate synthase: 111012138, 111013233.
Step 2: alpha-Isopropylmalate => (2R,3S)-3-Isopropylmalate. alpha-Isopropylmalate <=> 2-Isopropylmaleate + H2O (R03968, EC 4.2.1.33). Catalysed by 3-isopropylmalate/(R)-2-methylmalate dehydratase large subunit: IIL1 (111005598). Then: (2R,3S)-3-Isopropylmalate <=> 2-Isopropylmaleate + H2O (R04001, EC 4.2.1.33). Catalysed by 3-isopropylmalate/(R)-2-methylmalate dehydratase large subunit: IIL1.
Step 3: (2R,3S)-3-Isopropylmalate <=> 4-Methyl-2-oxopentanoate. (2R,3S)-3-Isopropylmalate + NAD+ <=> (2S)-2-Isopropyl-3-oxosuccinate + NADH + H+ (R04426, EC 1.1.1.85). Catalysed by 3-isopropylmalate dehydrogenase: 111020932. Then: 4-Methyl-2-oxopentanoate + CO2 <=> (2S)-2-Isopropyl-3-oxosuccinate (R01652). Non-enzymatic.

beta-Oxidation, peroxisome, VLCFA (module M00861, partly present):
Step 1: (6Z,9Z,12Z,15Z,18Z,21Z)-Tetracosahexaenoyl-CoA => (2E,6Z,9Z,12Z,15Z,18Z,21Z)-Tetracosaheptaenoyl-CoA. (6Z,9Z,12Z,15Z,18Z,21Z)-Tetracosahexaenoyl-CoA + Oxygen <=> (2E,6Z,9Z,12Z,15Z,18Z,21Z)-Tetracosaheptaenoyl-CoA + Hydrogen peroxide (R07934, EC 1.3.3.6). Catalysed by acyl-CoA oxidase: ACX2, 111011101, ACX4, ACX1.
Step 2: (2E,6Z,9Z,12Z,15Z,18Z,21Z)-Tetracosaheptaenoyl-CoA => (3R,6Z,9Z,12Z,15Z,18Z,21Z)-3-Hydroxytetracosahexaenoyl-CoA. Reaction R07935. No gene is listed for this step.
Step 3: (3R,6Z,9Z,12Z,15Z,18Z,21Z)-3-Hydroxytetracosahexaenoyl-CoA => (6Z,9Z,12Z,15Z,18Z,21Z)-3-Oxotetracosahexaenoyl-CoA. Reaction R07936. No gene is listed for this step.
Step 4: (6Z,9Z,12Z,15Z,18Z,21Z)-3-Oxotetracosahexaenoyl-CoA => (4Z,7Z,10Z,13Z,16Z,19Z)-Docosahexaenoyl-CoA. (4Z,7Z,10Z,13Z,16Z,19Z)-Docosahexaenoyl-CoA + Acetyl-CoA <=> CoA + (6Z,9Z,12Z,15Z,18Z,21Z)-3-Oxotetracosahexaenoyl-CoA (R07937, EC 2.3.1.16). Catalysed by acetyl-CoA acyltransferase 1: 111009640, PKT4, 111025546.
Step 5: New starting compound: (6Z,9Z,12Z,15Z,18Z)-Tetracosapentaenoyl-CoA => (2E,6Z,9Z,12Z,15Z,18Z)-Tetracosahexaenoyl-CoA. (6Z,9Z,12Z,15Z,18Z)-Tetracosapentaenoyl-CoA + Oxygen <=> (2E,6Z,9Z,12Z,15Z,18Z)-Tetracosahexaenoyl-CoA + Hydrogen peroxide (R07950, EC 1.3.3.6). Catalysed by acyl-CoA oxidase: ACX2, 111011101, ACX4, ACX1.
Step 6: (2E,6Z,9Z,12Z,15Z,18Z)-Tetracosahexaenoyl-CoA => (3R,6Z,9Z,12Z,15Z,18Z)-3-Hydroxytetracosapentaenoyl-CoA. Reaction R07951. No gene is listed for this step.
Step 7: (3R,6Z,9Z,12Z,15Z,18Z)-3-Hydroxytetracosapentaenoyl-CoA => (6Z,9Z,12Z,15Z,18Z)-3-Oxotetracosapentaenoyl-CoA. Reaction R07952. No gene is listed for this step.
Step 8: (6Z,9Z,12Z,15Z,18Z)-3-Oxotetracosapentaenoyl-CoA => (4Z,7Z,10Z,13Z,16Z)-Docosapentaenoyl-CoA. (4Z,7Z,10Z,13Z,16Z)-Docosapentaenoyl-CoA + Acetyl-CoA <=> CoA + (6Z,9Z,12Z,15Z,18Z)-3-Oxotetracosapentaenoyl-CoA (R07953, EC 2.3.1.16). Catalysed by acetyl-CoA acyltransferase 1: 111009640, PKT4, 111025546.

Mugineic acid biosynthesis, methionine => 3-epihydroxymugineic acid (module M00953, partly present):
Step 1: L-Methionine <=> S-Adenosyl-L-methionine. Reaction R00177 (MAT3, 111018350, 111025511), as in step 1 of module M00034.
Step 2: S-Adenosyl-L-methionine <=> Nicotianamine. 3 S-Adenosyl-L-methionine <=> 3 5'-Methylthioadenosine + Nicotianamine (R00075, EC 2.5.1.43). Catalysed by nicotianamine synthase: 111023309, 111025239.
Step 3: Nicotianamine <=> 3''-Deamino-3''-oxonicotianamine. Reaction R07277. No gene is listed for this step.
Step 4: 3''-Deamino-3''-oxonicotianamine <=> 2'-Deoxymugineic acid. 2'-Deoxymugineic acid + NAD+ <=> 3''-Deamino-3''-oxonicotianamine + NADH + H+ (R07141, EC 1.1.1.285). Catalysed by 3''-deamino-3''-oxonicotianamine reductase: 111005164. Alternatively: 2'-Deoxymugineic acid + NADP+ <=> 3''-Deamino-3''-oxonicotianamine + NADPH + H+ (R07142, EC 1.1.1.285). Catalysed by 3''-deamino-3''-oxonicotianamine reductase: 111005164.
Step 5: 2'-Deoxymugineic acid <=> Mugineic acid. Reaction R07185. No gene is listed for this step.
Step 6: Mugineic acid <=> 3-Epihydroxymugineic acid. Reaction R07186. No gene is listed for this step.
Step 7: From the product of step 4: 2'-Deoxymugineic acid <=> 3-Epihydroxy-2'-deoxymugineic acid. Reaction R07187. No gene is listed for this step.
Step 8: 3-Epihydroxy-2'-deoxymugineic acid <=> 3-Epihydroxymugineic acid. Reaction R12826. No gene is listed for this step.

Pantothenate biosynthesis, 2-oxoisovalerate/spermine => pantothenate (module M00913, partly present):
Step 1: 3-Methyl-2-oxobutanoic acid <=> 2-Dehydropantoate. Reaction R01226 (111016428), as in step 2 of module M00119.
Step 2: 2-Dehydropantoate <=> (R)-Pantoate. Reaction R02472. No gene is listed for this step.
Step 3: New starting compound: Spermine <=> 3-Aminopropanal. Spermine + Oxygen + H2O <=> Spermidine + 3-Aminopropanal + Hydrogen peroxide (R09076, EC 1.5.3.16, 1.5.3.17). Catalysed by spermine oxidase: PAO5 (111021855); polyamine oxidase: PAO1 (111018503); polyamine oxidase: 111005782, 111008343.
Step 4: 3-Aminopropanal <=> beta-Alanine. 3-Aminopropanal + NAD+ + H2O <=> beta-Alanine + NADH + H+ (R00904, EC 1.2.1.3). Catalysed by aldehyde dehydrogenase (NAD+): ALDH3H1 (111005072), ALDH2B4 (111007279), ALDH3F1 (111008156), 111017407, 111025564; aldehyde dehydrogenase family 7 member A1: ALDH7B4.
Step 5: (R)-Pantoate + beta-Alanine <=> Pantothenate. Reaction R02473 (PANC), as in step 5 of module M00119.

Phenylalanine biosynthesis, chorismate => phenylpyruvate => phenylalanine (module M00024, partly present):
Step 1: Chorismate <=> Prephenate. Reaction R01715 (CM1, CM2, 111014215), as in step 1 of module M00910.
Step 2: Prephenate <=> Phenylpyruvate. Prephenate <=> Phenylpyruvate + H2O + CO2 (R01373, EC 4.2.1.51, 4.2.1.91). Catalysed by arogenate/prephenate dehydratase: 111011037, 111012409, ADT2, 111020559.
Step 3: Phenylpyruvate <=> L-Phenylalanine. L-Phenylalanine + 2-Oxoglutarate <=> Phenylpyruvate + L-Glutamate (R00694, EC 2.6.1.1, 2.6.1.5, 2.6.1.9). Catalysed by aspartate aminotransferase, chloroplastic: ASP5; tyrosine aminotransferase: TAT7, 111017967, 111017981; histidinol-phosphate aminotransferase: HISN6B; aspartate aminotransferase, cytoplasmic: ASP3; aspartate aminotransferase, mitochondrial: 111013883, ASP1; bifunctional aspartate aminotransferase and glutamate/aspartate-prephenate aminotransferase: AAT.

Methionine degradation (module M00035, partly present):
Step 1: L-Methionine <=> S-Adenosyl-L-methionine. Reaction R00177 (MAT3, 111018350, 111025511), as in step 1 of module M00034.
Step 2: S-Adenosyl-L-methionine <=> S-Adenosyl-L-homocysteine. S-Adenosyl-L-methionine + DNA cytosine <=> S-Adenosyl-L-homocysteine + 5-Methylcytosine in DNA (R04858, EC 2.1.1.37). Catalysed by DNA (cytosine-5)-methyltransferase 1: 111014807, CMT3 (111024079), 111025596; DNA (cytosine-5)-methyltransferase 3: 111018799.
Step 3: S-Adenosyl-L-homocysteine <=> L-Homocysteine. S-Adenosyl-L-homocysteine + H2O <=> Adenosine + L-Homocysteine (R00192, EC 3.13.2.1). Catalysed by adenosylhomocysteinase: 111016127, 111022788.
Step 4: L-Serine + L-Homocysteine <=> L-Cystathionine. Reaction R01290. No gene is listed for this step.

CMP-KDO biosynthesis, ribulose-5P => CMP-KDO (module M00063, partly present):
Step 1: D-Ribulose 5-phosphate <=> D-Arabinose 5-phosphate. D-Arabinose 5-phosphate <=> D-Ribulose 5-phosphate (R01530, EC 5.3.1.13). Catalysed by arabinose-5-phosphate isomerase: SETH3 (111022716).
Step 2: D-Arabinose 5-phosphate <=> 3-Deoxy-D-manno-octulosonate 8-phosphate. 3-Deoxy-D-manno-octulosonate 8-phosphate + Orthophosphate <=> Phosphoenolpyruvate + D-Arabinose 5-phosphate + H2O (R03254, EC 2.5.1.55). Catalysed by 2-dehydro-3-deoxyphosphooctonate aldolase (KDO 8-P synthase): 111023662.
Step 3: 3-Deoxy-D-manno-octulosonate 8-phosphate <=> 3-Deoxy-D-manno-octulosonate. Reaction R03350. No gene is listed for this step.
Step 4: 3-Deoxy-D-manno-octulosonate <=> CMP-3-deoxy-D-manno-octulosonate. CTP + 3-Deoxy-D-manno-octulosonate <=> Diphosphate + CMP-3-deoxy-D-manno-octulosonate (R03351, EC 2.7.7.38). Catalysed by 3-deoxy-manno-octulosonate cytidylyltransferase (CMP-KDO synthetase): CKS (111012774).

Galactose degradation, Leloir pathway, galactose => alpha-D-glucose-1P (module M00632, partly present):
Step 1: D-Galactose <=> alpha-D-Galactose (R10619, EC 5.1.3.3). Catalysed by aldose 1-epimerase: 111007306, 111007320, 111025655.
Step 2: alpha-D-Galactose <=> alpha-D-Galactose 1-phosphate. Reaction R01092. No gene is listed for this step.
Step 3: alpha-D-Galactose 1-phosphate + UDP-glucose <=> UDP-alpha-D-galactose + D-Glucose 1-phosphate. UDP-glucose + alpha-D-Galactose 1-phosphate <=> D-Glucose 1-phosphate + UDP-alpha-D-galactose (R00955, EC 2.7.7.12). Catalysed by UDPglucose--hexose-1-phosphate uridylyltransferase: 111022958.
Step 4: UDP-alpha-D-galactose <=> UDP-glucose. UDP-glucose <=> UDP-alpha-D-galactose (R00291, EC 5.1.3.2). Catalysed by UDP-glucose 4-epimerase: 111008387, 111024364, 111025338.

Keratan sulfate degradation (module M00079, partly present):
Step 1: Keratan sulfate <=> (Gal)2 (GlcNAc)2 (S)3. Reaction R07805. No gene is listed for this step.
Step 2: (Gal)2 (GlcNAc)2 (S)3 <=> (Gal)2 (GlcNAc)2 (S)2. Reaction R07806. No gene is listed for this step.
Step 3: (Gal)2 (GlcNAc)2 (S)2 <=> (Gal)1 (GlcNAc)2 (S)2. G01977 + H2O <=> G13073 + D-Galactose (R07807, EC 3.2.1.23). Catalysed by beta-galactosidase: BGAL17 (111016956).
Step 4: (Gal)1 (GlcNAc)2 (S)2 <=> (Gal)1 (GlcNAc)2 (S)1. Reaction R07808. No gene is listed for this step.
Step 5: (Gal)1 (GlcNAc)2 (S)1 <=> (Gal)1 (GlcNAc)1 (S)1. G13074 + H2O <=> G01391 + N-Acetyl-D-glucosamine (R07809, EC 3.2.1.52). Catalysed by hexosaminidase: HEXO1 (111010081), HEXO3 (111018207), HEXO2 (111020941).
* Alternative to steps 4-5: (Gal)1 (GlcNAc)2 (S)2 <=> (Gal)1 (GlcNAc)1 (S)1. G13073 + H2O <=> G01391 + N-Acetyl-D-glucosamine 6-sulfate (R07810, EC 3.2.1.52). Catalysed by hexosaminidase: HEXO1, HEXO3, HEXO2.

Melatonin biosynthesis, plants, tryptophan => serotonin => melatonin (module M00936, partly present):
Step 1: L-Tryptophan <=> Tryptamine. L-Tryptophan <=> Tryptamine + CO2 (R00685, EC 4.1.1.105, 4.1.1.28). Catalysed by aromatic-L-amino-acid/L-tryptophan decarboxylase: AAS (111022679).
Step 2: Tryptamine <=> Serotonin. Reaction R12659. No gene is listed for this step.
Step 3: Serotonin <=> N-Acetylserotonin. Acetyl-CoA + Serotonin <=> CoA + N-Acetylserotonin (R02911, EC 2.3.1.87). Catalysed by aralkylamine N-acetyltransferase: 111017595, 111025811.
Step 4: N-Acetylserotonin <=> Melatonin. S-Adenosyl-L-methionine + N-Acetylserotonin <=> S-Adenosyl-L-homocysteine + Melatonin (R03130, EC 2.1.1.4). Catalysed by caffeic acid 3-O-methyltransferase / acetylserotonin O-methyltransferase / flavone 3'-O-methyltransferase: OMT1, 111013374, 111013400, 111021443; acetylserotonin O-methyltransferase, plant: 111007578, 111007583, 111007607, 111007866, 111007930, 111010999, 111011000.

Inositol phosphate metabolism, PI=> PIP2 => Ins(1,4,5)P3 => Ins(1,3,4,5)P4 (module M00130, partly present):
Step 1: 1-Phosphatidyl-D-myo-inositol <=> 1-Phosphatidyl-1D-myo-inositol 4-phosphate. ATP + 1-Phosphatidyl-D-myo-inositol <=> ADP + 1-Phosphatidyl-1D-myo-inositol 4-phosphate (R03361, EC 2.7.1.67). Catalysed by phosphatidylinositol 4-kinase A: 111007670, 111017203; phosphatidylinositol 4-kinase B: PI-4KBETA1 (111005876).
Step 2: 1-Phosphatidyl-1D-myo-inositol 4-phosphate <=> 1-Phosphatidyl-D-myo-inositol 4,5-bisphosphate. ATP + 1-Phosphatidyl-1D-myo-inositol 4-phosphate <=> ADP + 1-Phosphatidyl-D-myo-inositol 4,5-bisphosphate (R03469, EC 2.7.1.68). Catalysed by 1-phosphatidylinositol-4-phosphate 5-kinase: 111010166, 111010215, PIP5K2 (111011987), PIP5K9 (111014279), 111015564, 111016325, PIP5K4 (111021305), 111023784.
Step 3: 1-Phosphatidyl-D-myo-inositol 4,5-bisphosphate <=> D-myo-Inositol 1,4,5-trisphosphate. Reaction R03435. No gene is listed for this step.
Step 4: D-myo-Inositol 1,4,5-trisphosphate <=> 1D-myo-Inositol 1,3,4,5-tetrakisphosphate. Reaction R03433. No gene is listed for this step.

Phosphatidylcholine (PC) biosynthesis, choline => PC (module M00090, partly present):
Step 1: Choline <=> Choline phosphate. ATP + Choline <=> ADP + Choline phosphate (R01021, EC 2.7.1.32). Catalysed by choline/ethanolamine kinase: 111010093, 111013484.
Step 2: Choline phosphate <=> CDP-choline. CTP + Choline phosphate <=> Diphosphate + CDP-choline (R01890, EC 2.7.7.15). Catalysed by choline-phosphate cytidylyltransferase: 111006849.
Step 3: CDP-choline <=> Phosphatidylcholine. Reaction R01321. No gene is listed for this step.

Phosphatidylethanolamine (PE) biosynthesis, PA => PS => PE (module M00093, partly present):
Step 1: Phosphatidate <=> CDP-diacylglycerol. CTP + Phosphatidate <=> Diphosphate + CDP-diacylglycerol (R01799, EC 2.7.7.41). Catalysed by phosphatidate cytidylyltransferase: 111005427, 111012609, CDS4 (111024151).
Step 2: CDP-diacylglycerol <=> Phosphatidylserine. Reaction R01800. No gene is listed for this step.
Step 3: Phosphatidylserine <=> Phosphatidylethanolamine. Phosphatidylserine <=> Phosphatidylethanolamine + CO2 (R02055, EC 4.1.1.65). Catalysed by phosphatidylserine decarboxylase: 111021669, PSD1 (111021975).

Glycogen degradation, glycogen => glucose-6P (module M00855, partly present):
Step 1: Starch <=> D-Glucose 1-phosphate. Starch + Orthophosphate <=> Amylose + D-Glucose 1-phosphate (R02111, EC 2.4.1.1). Catalysed by glycogen phosphorylase: 111010744, 111014157, PHS2 (111017022), 111017587; 4-alpha-glucanotransferase: DPE1 (111021480), DPE2 (111021744).
Step 2: D-Glucose 1-phosphate <=> D-Glucose 6-phosphate (R08639, EC 5.4.2.2). Catalysed by phosphoglucomutase: PGM3 (111015614), PGM (111024329).

Flavanone biosynthesis, p-coumaroyl-CoA => liquiritigenin (module M00940, partly present):
Step 1: p-Coumaroyl-CoA <=> Isoliquiritigenin. p-Coumaroyl-CoA + 3 Malonyl-CoA + NADPH + H+ <=> Isoliquiritigenin + 4 CoA + 3 CO2 + NADP+ + H2O (R06568, EC 2.3.1.170). Catalysed by chalcone synthase: 111009641.
Step 2: Isoliquiritigenin <=> Liquiritigenin (R06556, EC 5.5.1.6). Catalysed by chalcone isomerase: TT5, CHIL.

GPI-anchor remodeling (module M00983, partly present):
Step 1: C22970 <=> C22971. C22970 + H2O <=> C22971 + Hexadecanoic acid (R13398, EC 3.-.-.-). Catalysed by GPI inositol-deacylase: 111019107.
Step 2: C22971 <=> C22963. Reaction R13399. No gene is listed for this step.
Step 3: C22963 <=> C22964. C22963 + H2O <=> C22964 + Unsaturated fatty acid (R13394, EC 3.1.1.-). Catalysed by post-GPI attachment to proteins factor 3: 111011474, 111018105.
Step 4: C22964 <=> C22965. Reaction R13396. No gene is listed for this step.

Further reactions:
* trans-Hex-2-enoyl-CoA <=> Hexanoyl-CoA. trans-Hex-2-enoyl-CoA + NADPH + H+ <=> Hexanoyl-CoA + NADP+ (R06985, EC 1.3.1.38). Catalysed by mitochondrial enoyl-[acyl-carrier protein] reductase / trans-2-enoyl-CoA reductase: 111023547.
* trans-Oct-2-enoyl-CoA <=> Octanoyl-CoA. Octanoyl-CoA + NADP+ <=> trans-Oct-2-enoyl-CoA + NADPH + H+ (R03776, EC 1.3.1.38). Catalysed by mitochondrial enoyl-[acyl-carrier protein] reductase / trans-2-enoyl-CoA reductase: 111023547.
* trans-Dec-2-enoyl-CoA <=> Decanoyl-CoA. Decanoyl-CoA + NADP+ <=> trans-Dec-2-enoyl-CoA + NADPH + H+ (R04753, EC 1.3.1.38). Catalysed by mitochondrial enoyl-[acyl-carrier protein] reductase / trans-2-enoyl-CoA reductase: 111023547.
* 2-trans-Dodecenoyl-CoA <=> Lauroyl-CoA. Lauroyl-CoA + NADP+ <=> 2-trans-Dodecenoyl-CoA + NADPH + H+ (R03856, EC 1.3.1.38). Catalysed by mitochondrial enoyl-[acyl-carrier protein] reductase / trans-2-enoyl-CoA reductase: 111023547.
* trans-Tetradec-2-enoyl-CoA <=> Tetradecanoyl-CoA. Tetradecanoyl-CoA + NADP+ <=> trans-Tetradec-2-enoyl-CoA + NADPH + H+ (R03989, EC 1.3.1.38). Catalysed by mitochondrial enoyl-[acyl-carrier protein] reductase / trans-2-enoyl-CoA reductase: 111023547.
* trans-Hexadec-2-enoyl-CoA <=> Palmitoyl-CoA. Palmitoyl-CoA + NADP+ <=> trans-Hexadec-2-enoyl-CoA + NADPH + H+ (R01278, EC 1.3.1.38). Catalysed by mitochondrial enoyl-[acyl-carrier protein] reductase / trans-2-enoyl-CoA reductase: 111023547.
* Zymosterol <=> Fecosterol. S-Adenosyl-L-methionine + Zymosterol <=> S-Adenosyl-L-homocysteine + Fecosterol (R04427, EC 2.1.1.41). Catalysed by sterol 24-C-methyltransferase: 111020326, 111020366.
* Succinate semialdehyde <=> 4-Hydroxybutanoic acid. 4-Hydroxybutanoic acid + NADP+ <=> Succinate semialdehyde + H+ + NADPH (R09281, EC 1.1.1.-). Catalysed by glyoxylate/succinic semialdehyde reductase: 111020319, 111020371.
* Citrate <=> Acetyl-CoA. ATP + Citrate + CoA <=> ADP + Orthophosphate + Acetyl-CoA + Oxaloacetate (R00352, EC 2.3.3.8). Catalysed by ATP citrate (pro-S)-lyase: 111004832, 111004851, ACLB-1 (111009678), 111019183, ACLA-3 (111025917).
* 2-Oxoglutarate <=> L-Glutamate. L-Glutamate + NADP+ + H2O <=> 2-Oxoglutarate + Ammonia + NADPH + H+ (R00248, EC 1.4.1.3, 1.4.1.4). Catalysed by glutamate dehydrogenase (NAD(P)+): 111011383, 111023157, 111026031; glutamate dehydrogenase (NADP+): 111016868.
* Isopentenyl phosphate <=> Isopentenyl diphosphate. ATP + Isopentenyl phosphate <=> ADP + Isopentenyl diphosphate (R10093, EC 2.7.4.26). Catalysed by isopentenyl phosphate kinase: 111025262.
* (S)-2,3-Epoxysqualene <=> beta-Amyrin (R06469, EC 5.4.99.39). Catalysed by beta-amyrin synthase: 111022720.
* beta-Amyrin <=> Oleanolic acid. beta-Amyrin + 3 Oxygen + 3 [Reduced NADPH---hemoprotein reductase] <=> Oleanolic acid + 3 [Oxidized NADPH---hemoprotein reductase] + 4 H2O (R10924, EC 1.14.14.126). Catalysed by beta-amyrin 28-monooxygenase: 111006822, CYP716A1 (111024635).
* 2-Oxoadipate <=> (R)-2-Hydroxyglutarate. 2-Oxoadipate + Oxygen <=> (R)-2-Hydroxyglutarate + CO2 (R13011, EC 1.13.11.93). Catalysed by 2-oxoadipate dioxygenase/decarboxylase: 111024647.
* Dodecanoyl-[acyl-carrier protein] <=> Dodecanoic acid. Dodecanoyl-[acyl-carrier protein] + H2O <=> Acyl-carrier protein + Dodecanoic acid (R04014, EC 3.1.2.14, 3.1.2.21). Catalysed by fatty acyl-ACP thioesterase B: 111012889, 111014514, 111025297.
* (+)-Pinoresinol <=> Lariciresinol. Lariciresinol + NADP+ <=> (+)-Pinoresinol + NADPH + H+ (R10225, EC 1.23.1.1). Catalysed by pinoresinol/lariciresinol reductase: 111022994, 111025718.
* Lariciresinol <=> Secoisolariciresinol. Secoisolariciresinol + NADP+ <=> Lariciresinol + NADPH + H+ (R10226, EC 1.23.1.2). Catalysed by pinoresinol/lariciresinol reductase: 111022994, 111025718.
* Xylitol <=> D-Xylulose. Xylitol + NAD+ <=> D-Xylulose + NADH + H+ (R01896, EC 1.1.1.14). Catalysed by L-iditol 2-dehydrogenase: 111011471, 111011472.
* D-Xylulose <=> D-Xylulose 5-phosphate. ATP + D-Xylulose <=> ADP + D-Xylulose 5-phosphate (R01639, EC 2.7.1.17). Catalysed by xylulokinase: XK-2 (111019301).
* (GlcNAc)3 (Man)5 (Asn)1 <=> (GlcNAc)3 (Man)3 (Asn)1. G00013 + 2 H2O <=> G00014 + 2 alpha-D-Mannose (R05984, EC 3.2.1.114). Catalysed by alpha-mannosidase II: GMII (111018346).
* (GlcNAc)3 (Man)3 (Asn)1 <=> (GlcNAc)4 (Man)3 (Asn)1. UDP-N-acetyl-D-glucosamine + G00014 <=> UDP + G00015 (R05985, EC 2.4.1.143). Catalysed by alpha-1,6-mannosyl-glycoprotein beta-1,2-N-acetylglucosaminyltransferase: 111007879.
* (GlcNAc)4 (Man)3 (Asn)1 <=> (GlcNAc)5 (Man)3 (Asn)1. UDP-N-acetyl-D-glucosamine + G00015 <=> UDP + G00019 (R05986, EC 2.4.1.144). Catalysed by beta-1,4-mannosyl-glycoprotein beta-1,4-N-acetylglucosaminyltransferase: 111006592, 111014573, 111019712.
* Heparan sulfate <=> (GlcA)2 (GlcN)1 (GlcNAc)1 (LIdoA)1 (S)4. Heparan sulfate + H2O <=> Heparan sulfate + G13034 (R07811, EC 3.2.1.166). Catalysed by heparanase: GUS2 (111006827), 111008890, 111009126, 111009315, GUS3 (111013018), 111019094, 111023940, 111024442.
* (GlcA)2 (GlcNAc)2 (S)2 <=> (GlcA)2 (GlcNAc)1 (S)2. G13038 + H2O <=> G13039 + N-Acetyl-D-glucosamine (R07816, EC 3.2.1.50). Catalysed by alpha-N-acetylglucosaminidase: 111007441, CYL1 (111018479).
* 5-Carboxy-2-pentenoyl-CoA <=> (3S)-3-Hydroxyadipyl-CoA. 5-Carboxy-2-pentenoyl-CoA + H2O <=> (3S)-3-Hydroxyadipyl-CoA (R06942, EC 4.2.1.17). Catalysed by enoyl-CoA hydratase: ECHIA.
* (3S)-3-Hydroxyadipyl-CoA <=> 3-Oxoadipyl-CoA. (3S)-3-Hydroxyadipyl-CoA + NAD+ <=> 3-Oxoadipyl-CoA + NADH + H+ (R06941, EC 1.1.1.157). Catalysed by 3-hydroxybutyryl-CoA dehydrogenase: 111012899.
* 3,4-Dihydroxy-L-phenylalanine <=> 4,5-seco-Dopa. 3,4-Dihydroxy-L-phenylalanine + Oxygen <=> 4,5-seco-Dopa (R08836, EC 1.13.11.-). Catalysed by 4,5-DOPA dioxygenase extradiol: LIGB (111017797).
* Oxaloacetate <=> Phosphoenolpyruvate. ATP + Oxaloacetate <=> ADP + Phosphoenolpyruvate + CO2 (R00341, EC 4.1.1.49). Catalysed by phosphoenolpyruvate carboxykinase (ATP): 111005485, 111008216, 111012464.
* N-Acetyl-L-citrulline <=> L-Citrulline. N-Acetyl-L-citrulline + H2O <=> Acetate + L-Citrulline (R09107, EC 3.5.1.16). Catalysed by acetylornithine deacetylase: 111022695, 111025871, 111025872.
* Indoleglycerol phosphate <=> Indole. Indoleglycerol phosphate <=> Indole + D-Glyceraldehyde 3-phosphate (R02340, EC 4.2.1.20). Catalysed by tryptophan synthase alpha chain: 111015281, 111022950; tryptophan synthase beta chain: 111010430, 111010882; tryptophan synthase beta chain: TSBTYPE2.
* Acetate <=> Acetyl-CoA. ATP + Acetate + CoA <=> AMP + Diphosphate + Acetyl-CoA (R00235, EC 6.2.1.1). Catalysed by acetyl-CoA synthetase: ACS (111016935); acetate/butyrate---CoA ligase: AAE7 (111009333).
* Formate + Tetrahydrofolate <=> 10-Formyltetrahydrofolate. Tetrahydrofolate + Formate + ATP <=> ADP + Orthophosphate + 10-Formyltetrahydrofolate (R00943, EC 6.3.4.3). Catalysed by formate--tetrahydrofolate ligase: THFS (111024074).
* 5,10-Methylenetetrahydrofolate <=> 5-Methyltetrahydrofolate. 5-Methyltetrahydrofolate + NAD+ <=> 5,10-Methylenetetrahydrofolate + NADH + H+ (R07168, EC 1.5.1.54). Catalysed by methylenetetrahydrofolate reductase (NADH): 111022964.
* 2-Oxo-3-hydroxy-4-phosphobutanoate <=> O-Phospho-4-hydroxy-L-threonine. O-Phospho-4-hydroxy-L-threonine + 2-Oxoglutarate <=> 2-Oxo-3-hydroxy-4-phosphobutanoate + L-Glutamate (R05085, EC 2.6.1.52). Catalysed by phosphoserine aminotransferase: 111014764.
* Pyridoxine phosphate <=> Pyridoxal phosphate. Pyridoxine phosphate + Oxygen <=> Hydrogen peroxide + Pyridoxal phosphate (R00278, EC 1.4.3.5). Catalysed by pyridoxamine 5'-phosphate oxidase: 111016386.
* D-Glyceraldehyde 3-phosphate <=> 3-Phospho-D-glycerate. D-Glyceraldehyde 3-phosphate + NADP+ + H2O <=> 3-Phospho-D-glycerate + NADPH + H+ (R01058, EC 1.2.1.9). Catalysed by glyceraldehyde-3-phosphate dehydrogenase (NADP+): ALDH11A3 (111013132).
* 2-trans,6-trans-Farnesal <=> Farnesoic acid. 2-trans,6-trans-Farnesal + NAD+ + H2O <=> Farnesoic acid + NADH + H+ (R08146, EC 1.2.1.3). Catalysed by aldehyde dehydrogenase (NAD+): ALDH3H1, ALDH2B4, ALDH3F1, 111017407, 111025564.
* Carbamoyl phosphate <=> N-Carbamoyl-L-aspartate. Carbamoyl phosphate + L-Aspartate <=> Orthophosphate + N-Carbamoyl-L-aspartate (R01397, EC 2.1.3.2). Catalysed by aspartate carbamoyltransferase catalytic subunit: PYRB (111025337).
* N-Carbamoyl-L-aspartate <=> (S)-Dihydroorotate. (S)-Dihydroorotate + H2O <=> N-Carbamoyl-L-aspartate (R01993, EC 3.5.2.3). Catalysed by dihydroorotase: PYR4 (111014187).
* (S)-Dihydroorotate <=> Orotate. (S)-Dihydroorotate + Quinone <=> Orotate + Hydroquinone (R01868, EC 1.3.5.2). Catalysed by dihydroorotate dehydrogenase: 111011933.
* Orotate + 5-Phospho-alpha-D-ribose 1-diphosphate <=> Orotidine 5'-phosphate. Orotidine 5'-phosphate + Diphosphate <=> Orotate + 5-Phospho-alpha-D-ribose 1-diphosphate (R01870, EC 2.4.2.10). Catalysed by uridine monophosphate synthetase: 111011913.
* Orotidine 5'-phosphate <=> UMP. Orotidine 5'-phosphate <=> UMP + CO2 (R00965, EC 4.1.1.23). Catalysed by uridine monophosphate synthetase: 111011913.
* (S)-Malate <=> Glyoxylate. (S)-Malate + CoA <=> Acetyl-CoA + H2O + Glyoxylate (R00472, EC 2.3.3.9). Catalysed by malate synthase: MLS (111008963).
